Pantothenate and CoA biosynthesis in Microcystis aeruginosa (strain NIES-843)
Subsystem of Path2Models BMID000000141745, a genome-scale metabolic model of Microcystis aeruginosa (strain NIES-843). It holds 20 reactions and 29 genes.
The model assigns no subsystems; reactions are grouped by the KEGG pathway of their KEGG reaction, so a group may be only a fragment of its pathway. Arrows are two-way because the pipeline did not curate directions.

reaction | equation | compartment | EC | gene rule | PMID
pyruvate:pyruvate acetaldehydetransferase (decarboxylating) | H(+) + 2 pyruvate <=> CO(2) + 2-acetyllactate | intracellular | 2.2.1.6, 4.1.3.18 | MAE_06010 or MAE_48120 or MAE_50700 or MetaCyc_GHO8_602_MONOMER or MetaCyc_GHO8_4849_MONOMER or MetaCyc_GHO8_5111_MONOMER | -
2,3-Dihydroxy-3-methylbutanoate:NADP+ oxidoreductase (isomerizing) | H(+) + 2-acetyllactate + NADPH <=> NADP(+) + 2,3-dihydroxy-3-methylbutanoate | intracellular | 1.1.1.86 | MAE_09700 or MetaCyc_GHO8_972_MONOMER | -
2,3-Dihydroxy-3-methylbutanoate hydro-lyase | 2,3-dihydroxy-3-methylbutanoate <=> H2O + 3-methyl-2-oxobutanoate | intracellular | 4.2.1.9 | MAE_28670 or MetaCyc_GHO8_2887_MONOMER | -
L-Valine:2-oxoglutarate aminotransferase | 3-methyl-2-oxobutanoate + L-glutamate <=> L-valine zwitterion + 2-oxoglutarate | intracellular | 2.6.1.42, 2.6.1.6 | MAE_39110 or MetaCyc_GHO8_3939_MONOMER | -
5,10-Methylenetetrahydrofolate:3-methyl-2-oxobutanoate hydroxymethyltransferase | (6R)-5,10-methylenetetrahydrofolate + H2O + 3-methyl-2-oxobutanoate <=> (6S)-5,6,7,8-tetrahydrofolate + 2-dehydropantoate | intracellular | 2.1.2.11 | MAE_55420 or MetaCyc_GHO8_5588_MONOMER | -
(R)-Pantoate:NADP+ 2-oxidoreductase | H(+) + NADPH + 2-dehydropantoate <=> NADP(+) + (R)-pantoate | intracellular | 1.1.1.169 | - | -
(R)-Pantoate:beta-alanine ligase (AMP-forming) | H(+) + diphosphate(3-) + AMP + (R)-pantothenate <=> beta-alanine zwitterion + ATP + (R)-pantoate | intracellular | 6.3.2.1 | MAE_54350 or MetaCyc_GHO8_5479_MONOMER | -
L-aspartate 1-carboxy-lyase (beta-alanine-forming) | H(+) + L-aspartate(1-) <=> CO(2) + beta-alanine zwitterion | intracellular | 4.1.1.11, 4.1.1.15 | MAE_41860 or MAE_37200 or MetaCyc_GHO8_3748_MONOMER | -
Pantothenate amidohydrolase | H2O + (R)-pantothenate <=> beta-alanine zwitterion + (R)-pantoate | intracellular | 3.5.1.22 | MAE_54350 | -
N-[(R)-4'-Phosphopantothenoyl]-L-cysteine carboxy-lyase | H(+) + N-[(R)-4-phosphonatopantothenoyl]-L-cysteinate <=> CO(2) + D-pantetheine 4'-phosphate | intracellular | 4.1.1.36 | MAE_45320 or MetaCyc_GHO8_4566_MONOMER | -
ATP:pantothenate 4'-phosphotransferase | H(+) + D-pantetheine 4'-phosphate + ADP <=> pantetheine + ATP | intracellular | 2.7.1.33, 2.7.1.34 | MAE_46440 | -
ATP:pantetheine-4'-phosphate adenylyltransferase | H(+) + ATP + D-pantetheine 4'-phosphate <=> diphosphate(3-) + 3'-dephospho-CoA(2-) | intracellular | 2.7.7.3 | MAE_06810 or MetaCyc_GHO8_682_MONOMER | -
ATP:dephospho-CoA 3'-phosphotransferase | H(+) + CoA + ADP <=> ATP + 3'-dephospho-CoA(2-) | intracellular | 2.7.1.24 | MAE_31370 or MetaCyc_GHO8_3158_MONOMER | -
Dephospho-CoA nucleotidohydrolase | H2O + 3'-dephospho-CoA(2-) <=> 2 H(+) + AMP + D-pantetheine 4'-phosphate | intracellular | 3.6.1.9 | MAE_06810 | -
[Acyl-carrier-protein] 4'-pantetheine-phosphohydrolase | H2O + holo-[acyl-carrier protein] <=> apo-[acyl-carrier protein] + D-pantetheine 4'-phosphate | intracellular | 3.1.4.14 | - | -
CoA:apo-[acyl-carrier-protein] pantetheinephosphotransferase | CoA + apo-[acyl-carrier protein] <=> adenosine 3',5'-bisphosphate + holo-[acyl-carrier protein] | intracellular | 2.7.8.-, 2.7.8.7 | MAE_07060 or MetaCyc_GHO8_707_MONOMER | -
(R)-4'-Phosphopantothenate:L-cysteine ligase | H(+) + diphosphate(3-) + AMP + N-[(R)-4-phosphonatopantothenoyl]-L-cysteinate <=> ATP + (R)-4'-phosphopantothenate + L-cysteine zwitterion | intracellular | 6.3.2.5 | MAE_45320 | -
(R)-4'-Phosphopantothenate:L-cysteine ligase | (R)-4'-phosphopantothenate + L-cysteine zwitterion + CTP(3-) <=> H(+) + diphosphate(3-) + CMP + N-[(R)-4-phosphonatopantothenoyl]-L-cysteinate | intracellular | 6.3.2.5 | MAE_45320 or MetaCyc_GHO8_4566_MONOMER | -
ATP:pantothenate 4'-phosphotransferase | H(+) + N-[(R)-4-phosphonatopantothenoyl]-L-cysteinate + ADP <=> ATP + N-[(R)-pantothenoyl]-L-cysteinate | intracellular | 2.7.1.33 | MAE_46440 | -
ATP:pantothenate 4'-phosphotransferase | H(+) + (R)-4'-phosphopantothenate + ADP <=> ATP + (R)-pantothenate | intracellular | 2.7.1.33 | MAE_46440 or MetaCyc_GHO8_4679_MONOMER | -